Methylglyoxal Metabolism in Bordetella pertussis Tohama I
Subsystem of Bordetella_pertussis_Tohama_I_SEED_model (yw595/SEED), a genome-scale metabolic model of Bordetella pertussis Tohama I. It holds 4 reactions and 5 genes.

1. (R)-S-Lactoylglutathione methylglyoxal-lyase (isomerizing) (rxn01834), EC 4.4.1.5
   (R)-S-Lactoylglutathione <-> GSH + 2-Oxopropanal  (cytosol)
   Genes: peg.33

2. (S)-lactaldehyde:NAD+ oxidoreductase (rxn01053), EC 1.2.1.22
   H2O + NAD + L-Lactaldehyde <-> NADH + 2 H+ + L-Lactate  (cytosol)
   Genes: (peg.175) or (peg.3518)

3. S-(2-Hydroxyacyl)glutathione hydrolase (rxn01274), EC 3.1.2.6
   H2O + (R)-S-Lactoylglutathione -> GSH + H+ + D-Lactate  (cytosol)
   Genes: peg.2835

4. Glycerone-phosphate phospho-lyase (rxn00748), EC 4.2.3.3
   Glycerone-phosphate -> Phosphate + H+ + 2-Oxopropanal  (cytosol)
   Genes: peg.1589

Genes: peg.33, peg.175, peg.3518, peg.2835, peg.1589